4F10 (sirno/niche_expansion_data): Methionine Metabolism
Organism: an organism or community that the file does not name
16 reactions and 13 genes.
The model file names no subsystems; reactions are grouped by the subsystem or pathway that their identifiers have in BiGG, VMH, KEGG or MetaCyc, so a group may be only a fragment of its pathway.

1. Homoserine O trans acetylase (HSERTA), EC 2.3.1.31
   Acetyl-CoA + L-Homoserine <=> Coenzyme A + O Acetyl L homoserine  (cytosol)
   Genes: SEED_fig_6666666_336700_peg_2014 or SEED_fig_6666666_336700_peg_848

2. O acetylhomoserine  thiol  lyase (AHSERL2), EC 2.5.1.49
   Hydrogen sulfide + O Acetyl L homoserine => Acetate + H+ + L-Homocysteine  (cytosol)
   Genes: SEED_fig_6666666_336700_peg_2014

3. Adenosylhomocysteinase (AHCi), EC 3.3.1.1
   S-Adenosyl-L-homocysteine + H2O <=> Adenosine + L-Homocysteine  (cytosol)
   Genes: SEED_fig_6666666_336700_peg_2035

4. Homocysteine S-methyltransferase (HCYSMT), EC 2.1.1.10
   S-Adenosyl-L-methionine + L-Homocysteine => S-Adenosyl-L-homocysteine + H+ + L-Methionine  (cytosol)
   Genes: SEED_fig_6666666_336700_peg_3641

5. Methionine adenosyltransferase (METAT), EC 2.5.1.6
   ATP + H2O + L-Methionine => S-Adenosyl-L-methionine + Phosphate + Diphosphate  (cytosol)
   Genes: SEED_fig_6666666_336700_peg_3221

6. Methionine oxidation (spontaneous) (METOX1s)
   Hydrogen peroxide + L-Methionine => H2O + L-Methionine Sulfoxide  (cytosol)
   Genes: none (spontaneous)

7. L-methionine-S-oxide reductase (METSOXR1), EC 1.8.4.14
   L-Methionine Sulfoxide + Reduced thioredoxin => H2O + L-Methionine + Oxidized thioredoxin  (cytosol)
   Genes: SEED_fig_6666666_336700_peg_2048 or SEED_fig_6666666_336700_peg_3944 or SEED_fig_6666666_336700_peg_3945 or SEED_fig_6666666_336700_peg_815

8. Methionine oxidation 2 (spontaneous) (METOX2s)
   Hydrogen peroxide + L-Methionine => H2O + L-methionine-R-sulfoxide  (cytosol)
   Genes: none (spontaneous)

9. L-methionine-R-sulfoxide reductase (METSOXR2), EC 1.8.4.14
   L-methionine-R-sulfoxide + Reduced thioredoxin => H2O + L-Methionine + Oxidized thioredoxin  (cytosol)
   Genes: SEED_fig_6666666_336700_peg_2048 or SEED_fig_6666666_336700_peg_2847 or SEED_fig_6666666_336700_peg_3945 or SEED_fig_6666666_336700_peg_815 or (SEED_fig_6666666_336700_peg_2048 and SEED_fig_6666666_336700_peg_2847) or (SEED_fig_6666666_336700_peg_2847 and SEED_fig_6666666_336700_peg_815)

10. Methionine synthase (METS), EC 2.1.1.13
   5-Methyltetrahydrofolate + L-Homocysteine => H+ + L-Methionine + 5,6,7,8-Tetrahydrofolate  (cytosol)
   Genes: SEED_fig_6666666_336700_peg_1090

11. Homoserine O-succinyltransferase (HSST), EC 2.3.1.46
   L-Homoserine + Succinyl-CoA => Coenzyme A + O-Succinyl-L-homoserine  (cytosol)
   Genes: SEED_fig_6666666_336700_peg_848

12. O-succinylhomoserine lyase (L-cysteine) (SHSL1), EC 2.5.1.48
   L-Cysteine + O-Succinyl-L-homoserine => L-Cystathionine + H+ + Succinate  (cytosol)
   Genes: SEED_fig_6666666_336700_peg_2014 or SEED_fig_6666666_336700_peg_472 or (SEED_fig_6666666_336700_peg_3368 and SEED_fig_6666666_336700_peg_472)

13. Cystathionine g lyase (CYSTGL), EC 4.4.1.1
   L-Cystathionine + H2O => 2-Oxobutanoate + L-Cysteine + Ammonium  (cytosol)
   Genes: SEED_fig_6666666_336700_peg_472

14. Cystathionine b-lyase (CYSTL), EC 4.4.1.8
   L-Cystathionine + H2O => L-Homocysteine + Ammonium + Pyruvate  (cytosol)
   Genes: SEED_fig_6666666_336700_peg_2014

15. O-succinylhomoserine lyase (H2S) (SHSL2r), EC 2.5.1.48
   Hydrogen sulfide + O-Succinyl-L-homoserine => H+ + L-Homocysteine + Succinate  (cytosol)
   Genes: SEED_fig_6666666_336700_peg_2014 or SEED_fig_6666666_336700_peg_472

16. O succinylhomoserine lyase  elimination   reversible (SHSL4r), EC 4.2.99.9
   H2O + O-Succinyl-L-homoserine => 2-Oxobutanoate + H+ + Ammonium + Succinate  (cytosol)
   Genes: SEED_fig_6666666_336700_peg_472 or (SEED_fig_6666666_336700_peg_3368 and SEED_fig_6666666_336700_peg_472)